One subsystem of AGORA2 Escherichia coli KTE17, a genome-scale metabolic model of Escherichia coli KTE17, version 2.01: 3 reactions and 5 genes.

reaction | equation | compartment | EC | gene rule | PMID
3alpha,7alpha,24-trihydroxy-5beta-cholestanoyl-CoA oxidoreductase (NAD) | 25(S)-trihydroxycoprostanoyl-CoA + Nicotinamide adenine dinucleotide <-> 3a,7a-Dihydroxy-5b-24-oxocholestanoyl-CoA + proton + Nicotinamide adenine dinucleotide - reduced | cytosol | - | WE1_RS01125 or WE1_RS08855 | -
11-Deoxycorticosterone ketol-isomerase | 11-deoxycorticosterone <-> 20-Hydroxy-3-oxopregn-4-en-21-al | cytosol | - | WE1_RS06615 or WP_000724161.1 | -
Steryl-Sulfatase | 3beta-hydroxyandrost-5-en-17-one 3-sulfate(1-) + Water -> 3beta-hydroxyandrost-5-en-17-one + proton + sulfate | cytosol | 3.1.6.2 | WE1_RS02030 | -

Genes: WE1_RS01125, WE1_RS08855, WE1_RS06615, WP_000724161.1, WE1_RS02030

Subsystem: Steroid metabolism